Carbon metabolism - Helicobacter pylori oki422
KEGG pathway hpyf01200
Organism: Helicobacter pylori oki422 (Prokaryotes > Bacteria > Campylobacterota > Helicobacter)
Derived from the reference map by orthology, which does not show that the pathway is active here.
Class: Pathway map

Carbon metabolism is the most basic aspect of life. This map presents an overall view of central carbon metabolism, where the number of carbons is shown for each compound denoted by a circle, excluding a cofactor (CoA, CoM, THF, or THMPT) that is replaced by an asterisk. The map contains carbon utilization pathways of glycolysis (map00010), pentose phosphate pathway (map00030), and citrate cycle (map00020), and six known carbon fixation pathways (map00710 and map00720) as well as some pathways of methane metabolism (map00680). The six carbon fixation pathways are: (1) reductive pentose phosphate cycle (Calvin cycle) in plants and cyanobacteria that perform oxygenic photosynthesis, (2) reductive citrate cycle in photosynthetic green sulfur bacteria and some chemolithoautotrophs, (3) 3-hydroxypropionate bi-cycle in photosynthetic green nonsulfur bacteria, two variants of 4-hydroxybutyrate pathways in Crenarchaeota called (4) hydroxypropionate-hydroxybutyrate cycle and (5) dicarboxylate-hydroxybutyrate cycle, and (6) reductive acetyl-CoA pathway in methanogenic bacteria.

Pentose phosphate pathway, non-oxidative phase, fructose-6P => ribose-5P (module M00007, complete in this genome)
Step 1: D-Fructose 6-phosphate + D-Glyceraldehyde 3-phosphate <=> D-Erythrose 4-phosphate + D-Xylulose 5-phosphate (R01067, EC 2.2.1.1). Catalysed by transketolase: HPOKI422_02085.
Step 2: D-Erythrose 4-phosphate + D-Fructose 6-phosphate <=> Sedoheptulose 7-phosphate + D-Glyceraldehyde 3-phosphate. Sedoheptulose 7-phosphate + D-Glyceraldehyde 3-phosphate <=> D-Erythrose 4-phosphate + D-Fructose 6-phosphate (R08575, EC 2.2.1.2). Catalysed by transaldolase: HPOKI422_07590.
Step 3: Sedoheptulose 7-phosphate + D-Glyceraldehyde 3-phosphate <=> D-Ribose 5-phosphate + D-Xylulose 5-phosphate (R01641, EC 2.2.1.1). Catalysed by transketolase: HPOKI422_02085.
Step 4: D-Xylulose 5-phosphate <=> D-Ribulose 5-phosphate. D-Ribulose 5-phosphate <=> D-Xylulose 5-phosphate (R01529, EC 5.1.3.1). Catalysed by ribulose-phosphate 3-epimerase: HPOKI422_07890.
Step 5: D-Ribulose 5-phosphate <=> D-Ribose 5-phosphate. D-Ribose 5-phosphate <=> D-Ribulose 5-phosphate (R01056, EC 5.3.1.6). Catalysed by ribose 5-phosphate isomerase B: HPOKI422_04145.

Entner-Doudoroff pathway, glucose-6P => glyceraldehyde-3P + pyruvate (module M00008, complete in this genome)
Step 1: beta-D-Glucose 6-phosphate => D-Glucono-1,5-lactone 6-phosphate. beta-D-Glucose 6-phosphate + NADP+ <=> D-Glucono-1,5-lactone 6-phosphate + NADPH + H+ (R02736, EC 1.1.1.363, 1.1.1.49). Catalysed by glucose-6-phosphate 1-dehydrogenase: HPOKI422_05805.
Step 2: D-Glucono-1,5-lactone 6-phosphate => 6-Phospho-D-gluconate. D-Glucono-1,5-lactone 6-phosphate + H2O <=> 6-Phospho-D-gluconate (R02035, EC 3.1.1.31). Catalysed by 6-phosphogluconolactonase: HPOKI422_05810.
Step 3: 6-Phospho-D-gluconate => 2-Dehydro-3-deoxy-6-phospho-D-gluconate. 6-Phospho-D-gluconate <=> 2-Dehydro-3-deoxy-6-phospho-D-gluconate + H2O (R02036, EC 4.2.1.12). Catalysed by phosphogluconate dehydratase: HPOKI422_05800.
Step 4: 2-Dehydro-3-deoxy-6-phospho-D-gluconate <=> D-Glyceraldehyde 3-phosphate + Pyruvate (R05605, EC 4.1.2.14). Catalysed by 2-dehydro-3-deoxyphosphogluconate aldolase / (4S)-4-hydroxy-2-oxoglutarate aldolase: HPOKI422_05795.

Citrate cycle, first carbon oxidation, oxaloacetate => 2-oxoglutarate (module M00010, complete in this genome)
Step 1: Oxaloacetate + Acetyl-CoA <=> Citrate. Citrate + CoA <=> Acetyl-CoA + H2O + Oxaloacetate (R00351, EC 2.3.3.1). Catalysed by citrate synthase: gltA (HPOKI422_00165).
Step 2: Citrate => Isocitrate. Citrate <=> cis-Aconitate + H2O (R01325, EC 4.2.1.3). Catalysed by aconitate hydratase 2 / 2-methylisocitrate dehydratase: HPOKI422_03120. Then: Isocitrate <=> cis-Aconitate + H2O (R01900, EC 4.2.1.3). Catalysed by aconitate hydratase 2 / 2-methylisocitrate dehydratase: HPOKI422_03120. Alternatively: Citrate <=> Isocitrate (R01324, EC 4.2.1.3). Catalysed by aconitate hydratase 2 / 2-methylisocitrate dehydratase: HPOKI422_03120.
Step 3: Isocitrate => 2-Oxoglutarate. Isocitrate + NADP+ <=> Oxalosuccinate + NADPH + H+ (R01899, EC 1.1.1.42). Catalysed by isocitrate dehydrogenase: HPOKI422_00170. Then: Oxalosuccinate <=> 2-Oxoglutarate + CO2 (R00268, EC 1.1.1.42). Catalysed by isocitrate dehydrogenase: HPOKI422_00170. Alternatively: Isocitrate + NADP+ <=> 2-Oxoglutarate + CO2 + NADPH + H+ (R00267, EC 1.1.1.42). Catalysed by isocitrate dehydrogenase: HPOKI422_00170.

Cysteine biosynthesis, serine => cysteine (module M00021, complete in this genome)
Step 1: L-Serine => O-Acetyl-L-serine. L-Serine + Acetyl-CoA <=> O-Acetyl-L-serine + CoA (R00586, EC 2.3.1.30). Catalysed by serine O-acetyltransferase: HPOKI422_06435.
Step 2: O-Acetyl-L-serine + Hydrogen sulfide => L-Cysteine. O-Acetyl-L-serine + Hydrogen sulfide <=> L-Cysteine + Acetate (R00897, EC 2.5.1.47). Catalysed by cysteine synthase: HPOKI422_00830.

Reductive pentose phosphate cycle (Calvin cycle) (module M00165, partly present)
Step 1: CO2 + D-Ribulose 1,5-bisphosphate => 3-Phospho-D-glycerate. Reaction R00024. No gene is listed for this step.
Step 2: 3-Phospho-D-glycerate <=> 3-Phospho-D-glyceroyl phosphate. ATP + 3-Phospho-D-glycerate <=> ADP + 3-Phospho-D-glyceroyl phosphate (R01512, EC 2.7.2.3). Catalysed by phosphoglycerate kinase: pgk (HPOKI422_07135).
Step 3: 3-Phospho-D-glyceroyl phosphate <=> D-Glyceraldehyde 3-phosphate. D-Glyceraldehyde 3-phosphate + Orthophosphate + NAD+ <=> 3-Phospho-D-glyceroyl phosphate + NADH + H+ (R01061, EC 1.2.1.12). Catalysed by glyceraldehyde 3-phosphate dehydrogenase (phosphorylating): HPOKI422_04825, HPOKI422_07140.
Step 4: D-Glyceraldehyde 3-phosphate <=> Glycerone phosphate (R01015, EC 5.3.1.1). Catalysed by triosephosphate isomerase (TIM): HPOKI422_01260.
Step 5: D-Glyceraldehyde 3-phosphate + Glycerone phosphate <=> D-Fructose 1,6-bisphosphate. D-Fructose 1,6-bisphosphate <=> Glycerone phosphate + D-Glyceraldehyde 3-phosphate (R01068, EC 4.1.2.13). Catalysed by fructose-bisphosphate aldolase, class II: HPOKI422_01180.
Step 6: D-Fructose 1,6-bisphosphate => D-Fructose 6-phosphate. D-Fructose 1,6-bisphosphate + H2O <=> D-Fructose 6-phosphate + Orthophosphate (R00762, EC 3.1.3.11). Catalysed by fructose-1,6-bisphosphatase I: HPOKI422_07895.
Step 7: D-Fructose 6-phosphate + D-Glyceraldehyde 3-phosphate <=> D-Erythrose 4-phosphate + D-Xylulose 5-phosphate. Reaction R01067 (HPOKI422_02085), as in step 1 of module M00007.
Step 8: D-Erythrose 4-phosphate + Glycerone phosphate => Sedoheptulose 1,7-bisphosphate. Sedoheptulose 1,7-bisphosphate <=> Glycerone phosphate + D-Erythrose 4-phosphate (R01829, EC 4.1.2.13). Catalysed by fructose-bisphosphate aldolase, class II: HPOKI422_01180.
Step 9: From the product of step 7: D-Erythrose 4-phosphate + D-Fructose 6-phosphate <=> Sedoheptulose 7-phosphate + D-Glyceraldehyde 3-phosphate. Reaction R08575 (HPOKI422_07590), as in step 2 of module M00007.
Step 10: From the product of step 8: Sedoheptulose 1,7-bisphosphate => Sedoheptulose 7-phosphate. Reaction R01845. No gene is listed for this step.
Step 11: Sedoheptulose 7-phosphate + D-Glyceraldehyde 3-phosphate <=> D-Ribose 5-phosphate + D-Xylulose 5-phosphate. Reaction R01641 (HPOKI422_02085), as in step 3 of module M00007.
Step 12: D-Ribose 5-phosphate <=> D-Ribulose 5-phosphate. Reaction R01056 (HPOKI422_04145), as in step 5 of module M00007.
Step 13: From the product of step 11: D-Xylulose 5-phosphate <=> D-Ribulose 5-phosphate. Reaction R01529 (HPOKI422_07890), as in step 4 of module M00007.
Step 14: D-Ribulose 5-phosphate => D-Ribulose 1,5-bisphosphate. Reaction R01523. No gene is listed for this step.

Pentose phosphate pathway (Pentose phosphate cycle) (module M00004, partly present)
Step 1: beta-D-Glucose 6-phosphate => D-Glucono-1,5-lactone 6-phosphate. Reaction R02736 (HPOKI422_05805), as in step 1 of module M00008. Alternatively: beta-D-Glucose 6-phosphate + NAD+ <=> D-Glucono-1,5-lactone 6-phosphate + NADH + H+ (R10907, EC 1.1.1.363). Catalysed by glucose-6-phosphate 1-dehydrogenase: HPOKI422_05805.
Step 2: D-Glucono-1,5-lactone 6-phosphate => 6-Phospho-D-gluconate. Reaction R02035 (HPOKI422_05810), as in step 2 of module M00008.
Step 3: 6-Phospho-D-gluconate => D-Ribulose 5-phosphate. Reaction R01528 or R10221. No gene is listed for this step.
Step 4: D-Ribulose 5-phosphate <=> D-Xylulose 5-phosphate. Reaction R01529 (HPOKI422_07890), as in step 4 of module M00007.
Step 5: From the product of step 3: D-Ribulose 5-phosphate <=> D-Ribose 5-phosphate. Reaction R01056 (HPOKI422_04145), as in step 5 of module M00007.
Step 6: D-Ribose 5-phosphate + D-Xylulose 5-phosphate <=> Sedoheptulose 7-phosphate + D-Glyceraldehyde 3-phosphate. Reaction R01641 (HPOKI422_02085), as in step 3 of module M00007.
Step 7: Sedoheptulose 7-phosphate + D-Glyceraldehyde 3-phosphate <=> D-Erythrose 4-phosphate + D-Fructose 6-phosphate. Reaction R08575 (HPOKI422_07590), as in step 2 of module M00007.
Step 8: D-Erythrose 4-phosphate + D-Xylulose 5-phosphate <=> D-Fructose 6-phosphate + D-Glyceraldehyde 3-phosphate. Reaction R01067 (HPOKI422_02085), as in step 1 of module M00007.
Step 9: D-Fructose 6-phosphate <=> alpha-D-Glucose 6-phosphate. alpha-D-Glucose 6-phosphate <=> D-Fructose 6-phosphate (R13199, EC 5.3.1.9). Catalysed by glucose-6-phosphate isomerase: HPOKI422_06175.
Step 10: alpha-D-Glucose 6-phosphate <=> beta-D-Glucose 6-phosphate (R02739, EC 5.3.1.9). Catalysed by glucose-6-phosphate isomerase: HPOKI422_06175.

Glycolysis (Embden-Meyerhof pathway), glucose => pyruvate (module M00001, partly present)
Step 1: alpha-D-Glucose => alpha-D-Glucose 6-phosphate. ATP + alpha-D-Glucose <=> ADP + alpha-D-Glucose 6-phosphate (R01786, EC 2.7.1.2). Catalysed by glucokinase: HPOKI422_05815.
Step 2: alpha-D-Glucose 6-phosphate <=> D-Fructose 6-phosphate. Reaction R13199 (HPOKI422_06175), as in step 9 of module M00004.
Step 3: D-Fructose 6-phosphate => D-Fructose 1,6-bisphosphate. Reaction R00756 or R05805. No gene is listed for this step.
Step 4: D-Fructose 1,6-bisphosphate <=> Glycerone phosphate + D-Glyceraldehyde 3-phosphate. Reaction R01068 (HPOKI422_01180), as in step 5 of module M00165.
Step 5: Glycerone phosphate <=> D-Glyceraldehyde 3-phosphate. Reaction R01015 (HPOKI422_01260), as in step 4 of module M00165.
Step 6: D-Glyceraldehyde 3-phosphate <=> 3-Phospho-D-glyceroyl phosphate. Reaction R01061 (HPOKI422_04825, HPOKI422_07140), as in step 3 of module M00165.
Step 7: 3-Phospho-D-glyceroyl phosphate <=> 3-Phospho-D-glycerate. Reaction R01512 (pgk), as in step 2 of module M00165.
Step 8: 3-Phospho-D-glycerate <=> 2-Phospho-D-glycerate. 2-Phospho-D-glycerate <=> 3-Phospho-D-glycerate (R01518, EC 5.4.2.12). Catalysed by 2,3-bisphosphoglycerate-independent phosphoglycerate mutase: HPOKI422_05115.
Step 9: 2-Phospho-D-glycerate <=> Phosphoenolpyruvate. 2-Phospho-D-glycerate <=> Phosphoenolpyruvate + H2O (R00658, EC 4.2.1.11). Catalysed by enolase 1/2/3: eno (HPOKI422_01065).
Step 10: Phosphoenolpyruvate => Pyruvate. Reaction R00200. No gene is listed for this step.

Citrate cycle (TCA cycle, Krebs cycle) (module M00009, partly present)
Step 1: Acetyl-CoA + Oxaloacetate <=> Citrate. Reaction R00351 (gltA), as in step 1 of module M00010.
Step 2: Citrate => Isocitrate. Reaction R01325 (HPOKI422_03120), as in step 2 of module M00010. Then: Reaction R01900 (HPOKI422_03120), as in step 2 of module M00010. Alternatively: Reaction R01324 (HPOKI422_03120), as in step 2 of module M00010.
Step 3: Isocitrate => 2-Oxoglutarate. Reaction R01899 (HPOKI422_00170), as in step 3 of module M00010. Then: Reaction R00268 (HPOKI422_00170), as in step 3 of module M00010. Alternatively: Reaction R00267 (HPOKI422_00170), as in step 3 of module M00010.
Step 4: 2-Oxoglutarate + Enzyme N6-(lipoyl)lysine => [Dihydrolipoyllysine-residue succinyltransferase] S-succinyldihydrolipoyllysine. Reaction R00621 then R03316 or R01700. No gene is listed for this step.
Step 5: [Dihydrolipoyllysine-residue succinyltransferase] S-succinyldihydrolipoyllysine => Succinyl-CoA + Enzyme N6-(dihydrolipoyl)lysine. Reaction R02570. No gene is listed for this step.
Step 6: Enzyme N6-(dihydrolipoyl)lysine => Enzyme N6-(lipoyl)lysine. Reaction R07618. No gene is listed for this step.
  Alternative to steps 4-5: 2-Oxoglutarate <=> Succinyl-CoA. 2 Reduced ferredoxin + Succinyl-CoA + CO2 + 2 H+ <=> 2 Oxidized ferredoxin + 2-Oxoglutarate + CoA (R01197, EC 1.2.7.11, 1.2.7.3). Catalysed by 2-oxoglutarate/2-oxoacid ferredoxin oxidoreductase subunit alpha: HPOKI422_04065; 2-oxoglutarate/2-oxoacid ferredoxin oxidoreductase subunit beta: HPOKI422_04060; 2-oxoglutarate ferredoxin oxidoreductase subunit delta: HPOKI422_04070; 2-oxoglutarate ferredoxin oxidoreductase subunit gamma: oorC (HPOKI422_04055).
Step 7: Succinyl-CoA <=> Succinate. Reaction R00405 or R00432 or R00727 or R10343. No gene is listed for this step.
Step 8: Succinate <=> Fumarate. Reaction R02164. No gene is listed for this step.
Step 9: Fumarate <=> (S)-Malate. (S)-Malate <=> Fumarate + H2O (R01082, EC 4.2.1.2). Catalysed by fumarate hydratase, class II: fumC (HPOKI422_07040).
Step 10: (S)-Malate => Oxaloacetate. (S)-Malate + Quinone <=> Oxaloacetate + Hydroquinone (R00361, EC 1.1.5.4). Catalysed by malate dehydrogenase (quinone): HPOKI422_00720.

Serine biosynthesis, glycerate-3P => serine (module M00020, partly present)
Step 1: 3-Phospho-D-glycerate => 3-Phosphonooxypyruvate. 3-Phospho-D-glycerate + NAD+ <=> 3-Phosphonooxypyruvate + NADH + H+ (R01513, EC 1.1.1.95). Catalysed by D-3-phosphoglycerate dehydrogenase / 2-oxoglutarate reductase: HPOKI422_05575.
Step 2: 3-Phosphonooxypyruvate => O-Phospho-L-serine. Reaction R04173. No gene is listed for this step.
Step 3: O-Phospho-L-serine => L-Serine. O-Phospho-L-serine + H2O <=> L-Serine + Orthophosphate (R00582, EC 3.1.3.3). Catalysed by phosphoserine phosphatase: HPOKI422_03755.

Further reactions
  Acetyl-CoA => Malonyl-CoA. ATP + Acetyl-CoA + HCO3- <=> ADP + Orthophosphate + Malonyl-CoA (R00742, EC 6.4.1.2). Catalysed by acetyl-CoA carboxylase carboxyl transferase subunit alpha: HPOKI422_04230; acetyl-CoA carboxylase carboxyl transferase subunit beta: HPOKI422_05005; acetyl-CoA carboxylase biotin carboxyl carrier protein: HPOKI422_05705.
  Acetoacetyl-CoA <=> Acetyl-CoA. 2 Acetyl-CoA <=> CoA + Acetoacetyl-CoA (R00238, EC 2.3.1.9). Catalysed by acetyl-CoA C-acetyltransferase: HPOKI422_03580.
  Acetyl-CoA <=> Pyruvate. 2 Reduced ferredoxin + Acetyl-CoA + CO2 + 2 H+ <=> 2 Oxidized ferredoxin + Pyruvate + CoA (R01196, EC 1.2.7.1, 1.2.7.11). Catalysed by pyruvate ferredoxin oxidoreductase alpha subunit: porA (HPOKI422_05860); pyruvate ferredoxin oxidoreductase beta subunit: HPOKI422_05865; pyruvate ferredoxin oxidoreductase delta subunit: porD (HPOKI422_05855); pyruvate ferredoxin oxidoreductase gamma subunit: porC (HPOKI422_05850); 2-oxoglutarate/2-oxoacid ferredoxin oxidoreductase subunit alpha: HPOKI422_04065; 2-oxoglutarate/2-oxoacid ferredoxin oxidoreductase subunit beta: HPOKI422_04060.
  Pyruvate => Phosphoenolpyruvate. ATP + Pyruvate + H2O <=> AMP + Phosphoenolpyruvate + Orthophosphate (R00199, EC 2.7.9.2). Catalysed by pyruvate, water dikinase: HPOKI422_00895.
  Acetyl-CoA <=> Pyruvate. Pyruvate + CoA + Oxidized flavodoxin <=> Acetyl-CoA + CO2 + Reduced flavodoxin (R10866, EC 1.2.8.1). Catalysed by pyruvate synthase (flavodoxin) subunit A: porA; pyruvate synthase (flavodoxin) subunit B: HPOKI422_05865; pyruvate synthase (flavodoxin) subunit C: porC; pyruvate synthase (flavodoxin) subunit D: porD.
  Hydrogen peroxide => Oxygen. 2 Hydrogen peroxide <=> Oxygen + 2 H2O (R00009, EC 1.11.1.6). Catalysed by catalase: HPOKI422_02600, HPOKI422_02640.
  Glycine => L-Serine. 5,10-Methylenetetrahydrofolate + Glycine + H2O <=> Tetrahydrofolate + L-Serine (R00945, EC 2.1.2.1). Catalysed by glycine hydroxymethyltransferase: HPOKI422_01220.
  Acetate => Acetyl-CoA. ATP + Acetate + CoA <=> AMP + Diphosphate + Acetyl-CoA (R00235, EC 6.2.1.1). Catalysed by acetyl-CoA synthetase: HPOKI422_02305.
  10-Formyltetrahydrofolate => 5,10-Methenyltetrahydrofolate. 5,10-Methenyltetrahydrofolate + H2O <=> 10-Formyltetrahydrofolate + H+ (R01655, EC 3.5.4.9). Catalysed by methylenetetrahydrofolate dehydrogenase (NADP+) / methenyltetrahydrofolate cyclohydrolase: HPOKI422_04130.
  5,10-Methenyltetrahydrofolate => 5,10-Methylenetetrahydrofolate. 5,10-Methylenetetrahydrofolate + NADP+ <=> 5,10-Methenyltetrahydrofolate + NADPH (R01220, EC 1.5.1.5). Catalysed by methylenetetrahydrofolate dehydrogenase (NADP+) / methenyltetrahydrofolate cyclohydrolase: HPOKI422_04130.
  D-Ribose 5-phosphate <=> 5-Phospho-alpha-D-ribose 1-diphosphate. ATP + D-Ribose 5-phosphate <=> AMP + 5-Phospho-alpha-D-ribose 1-diphosphate (R01049, EC 2.7.6.1). Catalysed by ribose-phosphate pyrophosphokinase: HPOKI422_03325.
  (Z)-But-2-ene-1,2,3-tricarboxylate <=> (2S,3R)-3-Hydroxybutane-1,2,3-tricarboxylate. (2S,3R)-3-Hydroxybutane-1,2,3-tricarboxylate <=> (Z)-But-2-ene-1,2,3-tricarboxylate + H2O (R04425, EC 4.2.1.99). Catalysed by aconitate hydratase 2 / 2-methylisocitrate dehydratase: HPOKI422_03120.
  alpha-D-Glucose 6-phosphate <=> beta-D-Fructose 6-phosphate (R02740, EC 5.3.1.9). Catalysed by glucose-6-phosphate isomerase: HPOKI422_06175.
  L-Serine => Ammonia + Pyruvate. L-Serine <=> Pyruvate + Ammonia (R00220, EC 4.3.1.17). Catalysed by L-serine dehydratase: HPOKI422_00945.
  Formamide => Formate + Ammonia. Formamide + H2O <=> Formate + Ammonia (R00524, EC 3.5.1.49). Catalysed by formamidase: amiF (HPOKI422_06595).

Modules complete in this genome
  Cysteine biosynthesis, serine => cysteine (M00021)
  Citrate cycle, first carbon oxidation, oxaloacetate => 2-oxoglutarate (M00010)
  PRPP biosynthesis, ribose-5P => PRPP (M00005)
  Pentose phosphate pathway, non-oxidative phase, fructose-6P => ribose-5P (M00007)
  Entner-Doudoroff pathway, glucose-6P => glyceraldehyde-3P + pyruvate (M00008)
  Pyruvate oxidation, pyruvate => acetyl-CoA (M00307)
